Pathway: Pentose and glucuronate interconversions - Staphylococcus aureus subsp. aureus 11819-97 (CA-MRSA)
KEGG pathway suz00040
Organism: Staphylococcus aureus subsp. aureus 11819-97 (CA-MRSA) (Prokaryotes > Bacteria > Bacilli > Staphylococcus)
Derived from the reference map by orthology, which does not show that the pathway is active here.
Class: Metabolism > Carbohydrate metabolism

## Reactions
Xylitol <=> D-Xylulose. Xylitol + NAD+ <=> D-Xylulose + NADH + H+ (R01896, EC 1.1.1.14). Catalysed by L-iditol 2-dehydrogenase: MS7_0236, MS7_0238.
D-Glucose 1-phosphate => UDP-glucose. UTP + D-Glucose 1-phosphate <=> Diphosphate + UDP-glucose (R00289, EC 2.7.7.9). Catalysed by UTP--glucose-1-phosphate uridylyltransferase: galU (MS7_2503).
D-Ribulose 5-phosphate <=> D-Xylulose 5-phosphate (R01529, EC 5.1.3.1). Catalysed by ribulose-phosphate 3-epimerase: rpe (MS7_1180).
D-Ribitol 5-phosphate <=> D-Ribulose 5-phosphate. D-Ribitol 5-phosphate + NADP+ <=> D-Ribulose 5-phosphate + NADPH + H+ (R01525, EC 1.1.1.405). Catalysed by ribitol-5-phosphate 2-dehydrogenase (NADP+): MS7_0240, MS7_0246.
D-Ribulose <=> D-Ribulose 5-phosphate. ATP + D-Ribulose <=> ADP + D-Ribulose 5-phosphate (R01526, EC 2.7.1.16). Catalysed by L-ribulokinase: araB (MS7_0542).
L-Ribulose <=> L-Ribulose 5-phosphate. ATP + L-Ribulose <=> ADP + L-Ribulose 5-phosphate (R02439, EC 2.7.1.16). Catalysed by L-ribulokinase: araB.
D-Ribitol 5-phosphate <=> CDP-ribitol. CTP + D-Ribitol 5-phosphate <=> Diphosphate + CDP-ribitol (R02921, EC 2.7.7.40). Catalysed by D-ribitol-5-phosphate cytidylyltransferase: ispD1 (MS7_0239), ispD2 (MS7_0245).
